A KEGG organism pathway
Organism: Mycobacterium avium subsp. avium (Prokaryotes > Bacteria > Actinomycetota > Mycobacterium)
Genes are placed on KEGG's reference pathway by orthology. The organism may not use every step.
Only part of this genome's gene assignments is listed here.

Reactions
* 5-Aminopentanoate <=> 5-Oxopentanoate. 5-Aminopentanoate + 2-Oxoglutarate <=> 5-Oxopentanoate + L-Glutamate (R02274, EC 2.6.1.48). Catalysed by 4-aminobutyrate aminotransferase / (S)-3-amino-2-methylpropionate transaminase / 5-aminovalerate transaminase: puuE (MAA44156_00989).
* 5-Oxopentanoate <=> Glutarate. 5-Oxopentanoate + NAD+ + H2O <=> Glutarate + NADH + H+ (R02401, EC 1.2.1.20). Catalysed by succinate-semialdehyde dehydrogenase / glutarate-semialdehyde dehydrogenase: gabD1 (MAA44156_04374).
* Glutaryl-CoA => Crotonoyl-CoA. Glutaryl-CoA + Electron-transferring flavoprotein <=> Crotonoyl-CoA + Reduced electron-transferring flavoprotein + CO2 (R02488, EC 1.3.8.6). Catalysed by glutaryl-CoA dehydrogenase: mmgC_23 (MAA44156_04209).
* Crotonoyl-CoA => (S)-3-Hydroxybutanoyl-CoA. (S)-3-Hydroxybutanoyl-CoA <=> Crotonoyl-CoA + H2O (R03026, EC 4.2.1.17). Catalysed by enoyl-CoA hydratase: echA8_3 (MAA44156_01150), MAA44156_02627, echA8_13 (MAA44156_03068); 3-hydroxyacyl-CoA dehydrogenase / enoyl-CoA hydratase / 3-hydroxybutyryl-CoA epimerase: fadJ_1 (MAA44156_01708), fadJ_2 (MAA44156_03291).
* (S)-3-Hydroxybutanoyl-CoA <=> Acetoacetyl-CoA. (S)-3-Hydroxybutanoyl-CoA + NAD+ <=> Acetoacetyl-CoA + NADH + H+ (R01975, EC 1.1.1.35). Catalysed by 3-hydroxyacyl-CoA dehydrogenase / enoyl-CoA hydratase / 3-hydroxybutyryl-CoA epimerase: fadJ_1, fadJ_2.
* Acetoacetyl-CoA => Acetyl-CoA. 2 Acetyl-CoA <=> CoA + Acetoacetyl-CoA (R00238, EC 2.3.1.9). Catalysed by acetyl-CoA C-acetyltransferase: MAA44156_00555, MAA44156_01561, fadA_3 (MAA44156_02284), MAA44156_02772, thlA_2 (MAA44156_03401).
* L-2-Aminoadipate 6-semialdehyde <=> L-2-Aminoadipate (R13037). Catalysed by L-aminoadipate-semialdehyde dehydrogenase: gabD (MAA44156_03711).
* Enzyme N6-(dihydrolipoyl)lysine => Enzyme N6-(lipoyl)lysine. Enzyme N6-(dihydrolipoyl)lysine + NAD+ <=> Enzyme N6-(lipoyl)lysine + NADH + H+ (R07618, EC 1.8.1.4). Catalysed by dihydrolipoyl dehydrogenase: lpdC (MAA44156_04129).
* 4-Trimethylammoniobutanal => 4-Trimethylammoniobutanoate. 4-Trimethylammoniobutanal + NAD+ + H2O <=> 4-Trimethylammoniobutanoate + NADH + H+ (R03283, EC 1.2.1.3). Catalysed by aldehyde dehydrogenase (NAD+): ald_1 (MAA44156_00616), aldA (MAA44156_02471), ald_3 (MAA44156_02925), ald_4 (MAA44156_03328), geoB_3 (MAA44156_04384), calB (MAA44156_04496).

Name of this pathway: Lysine degradation - Mycobacterium avium subsp. avium
KEGG pathway mavm00310
Class: Metabolism > Amino acid metabolism
